Valine, leucine and isoleucine degradation in Haemophilus influenzae Rd KW20
Subsystem of KBase model GCF_000027305.1, a genome-scale metabolic model of Haemophilus influenzae Rd KW20. It holds 3 reactions and 1 gene.
The model file names no subsystems; reactions are grouped by the subsystem or pathway that their identifiers have in BiGG, VMH, KEGG or MetaCyc, so a group may be only a fragment of its pathway.

1. L-Isoleucine:2-oxoglutarate aminotransferase, EC 2.6.1.42
   2-Oxoglutarate + L-Isoleucine <-> L-Glutamate + 3MOP  (cytosol)
   Genes: HI1193

2. L-Valine:2-oxoglutarate aminotransferase, EC 2.6.1.42, 2.6.1.6
   2-Oxoglutarate + L-Valine <-> L-Glutamate + 3-Methyl-2-oxobutanoate  (cytosol)
   Genes: HI1193

3. L-Leucine:2-oxoglutarate aminotransferase, EC 2.6.1.42, 2.6.1.6, 2.6.1.67
   2-Oxoglutarate + L-Leucine <-> L-Glutamate + 4MOP  (cytosol)
   Genes: HI1193